One subsystem of SRR9274918.asm1 (Gibbons-Lab/2021_microbiome_course_data), a genome-scale metabolic model of an organism or community that the file does not name: 22 reactions and 10 genes.
The model file names no subsystems; reactions are grouped by the subsystem or pathway that their identifiers have in BiGG, VMH, KEGG or MetaCyc, so a group may be only a fragment of its pathway.

reaction | equation | compartment | EC | gene rule | PMID
D-alanine-D-alanine dipeptidase | D-Alanyl-D-alanine + H2O -> 2 D-Alanine | cytosol | 3.4.13.22 | k141_98_71 | -
L-alanyl-gamma-L-glutamate peptidase | L-alanine-L-glutamate + H2O -> L-Alanine + L-Glutamate | cytosol | 3.4.13.18 | - | -
Murein D,D-endopeptidase (murein3px4p) (periplasm) | H2O + Two disacharide linked murein units, tripeptide crosslinked tetrapeptide (A2pm->D-ala) (middle of chain) -> Two linked disacharide tetrapeptide and tripeptide murein units (uncrosslinked, middle of chain) | periplasm | - | - | -
Murein lytic transglycosylase (murein4p3p) (periplasm) | Two linked disacharide tetrapeptide and tripeptide murein units (uncrosslinked, middle of chain) -> N-Acetyl-D-glucosamine(anhydrous)N-Acetylmuramyl-tripeptide + N-Acetyl-D-glucosamine(anhydrous)N-Acetylmuramyl-tetrapeptide | periplasm | - | - | -
N-Acetyl-D-glucosamine(anhydrous)N-Acetylmuramyl-tripeptide amidase (periplasm) | N-Acetyl-D-glucosamine(anhydrous)N-Acetylmuramyl-tripeptide + H2O -> L-alanine-D-glutamate-meso-2,6-diaminoheptanedioate + N-Acetyl-D-glucosamine(anhydrous)N-Acetylmuramic acid | periplasm | - | - | -
Tripeptide (LalaDgluMdap) transport via ABC system (periplasm) | L-alanine-D-glutamate-meso-2,6-diaminoheptanedioate [periplasm] + ATP [cytosol] + H2O [cytosol] -> L-alanine-D-glutamate-meso-2,6-diaminoheptanedioate [cytosol] + ADP [cytosol] + H+ [cytosol] + Phosphate [cytosol] | several | - | k141_57_15 or (k141_102_55 and k141_102_56 and k141_102_59) or (k141_102_56 and k141_102_59 and k141_57_15) or (k141_102_56 and k141_102_59 and k141_91_5) or (k141_102_56 and k141_57_55 and k141_91_5) or (k141_102_56 and k141_102_59 and k141_57_15 and k141_91_5) or (k141_57_15 and k141_57_53 and k141_57_55 and k141_91_5) | -
UDP-N-acetylmuramate:L-alanyl-gamma-D-glutamyl-meso-diaminopimelate ligase | L-alanine-D-glutamate-meso-2,6-diaminoheptanedioate + ATP + UDP-N-acetylmuramate -> ADP + H+ + Phosphate + UDP-N-acetylmuramoyl-L-alanyl-D-gamma-glutamyl-meso-2,6-diaminopimelate | cytosol | - | k141_1_7 | -
GlcNAc-anhMurNAc transport in via proton symport (periplasm) | N-Acetyl-D-glucosamine(anhydrous)N-Acetylmuramic acid [periplasm] + H+ [periplasm] -> N-Acetyl-D-glucosamine(anhydrous)N-Acetylmuramic acid [cytosol] + H+ [cytosol] | several | - | - | -
N-Acetyl-D-glucosamine(anhydrous)N-Acetylmuramyl beta -1,4-N-acetylglucosaminidase | N-Acetyl-D-glucosamine(anhydrous)N-Acetylmuramic acid + H2O -> N-Acetyl-D-glucosamine + 1,6-anhydrous-N-Acetylmuramate | cytosol | - | k141_53_5 | -
N-acetylglucosamine kinase | N-Acetyl-D-glucosamine + ATP -> N-Acetyl-D-glucosamine 6-phosphate + ADP + H+ | cytosol | 2.7.1.59 | - | -
1,6-anhydrous-N-Acetylmuramate kinase | 1,6-anhydrous-N-Acetylmuramate + ATP + H2O -> N-acetylmuramate 6-phosphate + ADP + H+ | cytosol | - | - | -
GlcNAc-anhMurNAc tripeptide transport in via proton symport (periplasm) | N-Acetyl-D-glucosamine(anhydrous)N-Acetylmuramyl-tripeptide [periplasm] + H+ [periplasm] -> N-Acetyl-D-glucosamine(anhydrous)N-Acetylmuramyl-tripeptide [cytosol] + H+ [cytosol] | several | - | - | -
N-Acetyl-D-glucosamine(anhydrous)N-Acetylmuramyl-tripeptide beta -1,4-N-acetylglucosaminidase | N-Acetyl-D-glucosamine(anhydrous)N-Acetylmuramyl-tripeptide + H2O -> N-Acetyl-D-glucosamine + 1,6-anhydrous-N-Acetylmuramyl-tripeptide | cytosol | - | k141_53_5 | -
Anhydrous-N-Acetylmuramyl-tripeptide amidase | 1,6-anhydrous-N-Acetylmuramyl-tripeptide + H2O -> L-alanine-D-glutamate-meso-2,6-diaminoheptanedioate + 1,6-anhydrous-N-Acetylmuramate | cytosol | - | - | -
N-Acetyl-D-glucosamine(anhydrous)N-Acetylmuramyl-tetrapeptide amidase (periplasm) | N-Acetyl-D-glucosamine(anhydrous)N-Acetylmuramyl-tetrapeptide + H2O -> L-alanine-D-glutamate-meso-2,6-diaminoheptanedioate-D-alanine + N-Acetyl-D-glucosamine(anhydrous)N-Acetylmuramic acid | periplasm | - | - | -
Tetrapeptide (LalaDgluMdapDala) transport via ABC system (periplasm) | L-alanine-D-glutamate-meso-2,6-diaminoheptanedioate-D-alanine [periplasm] + ATP [cytosol] + H2O [cytosol] -> L-alanine-D-glutamate-meso-2,6-diaminoheptanedioate-D-alanine [cytosol] + ADP [cytosol] + H+ [cytosol] + Phosphate [cytosol] | several | - | k141_57_15 or (k141_102_56 and k141_57_55) or (k141_102_55 and k141_102_56 and k141_102_59) or (k141_102_55 and k141_102_56 and k141_102_59 and k141_57_15) or (k141_102_55 and k141_57_15 and k141_57_53 and k141_57_55) | -
UDP-N-acetylmuramate:L-alanyl-gamma-D-glutamyl-meso-diaminopimelate-D-alanine ligase | L-alanine-D-glutamate-meso-2,6-diaminoheptanedioate-D-alanine + ATP + UDP-N-acetylmuramate -> ADP + H+ + Phosphate + UDP-N-acetylmuramoyl-L-alanyl-D-gamma-glutamyl-meso-2,6-diaminopimelate-D-alanine | cytosol | - | k141_1_7 | -
UDP-N-acetylmuramoyl-L-alanyl-D-gamma-glutamyl-meso-2,6-diaminopimelate-D-alanine L,D-carboxypeptidase | H2O + UDP-N-acetylmuramoyl-L-alanyl-D-gamma-glutamyl-meso-2,6-diaminopimelate-D-alanine -> D-Alanine + UDP-N-acetylmuramoyl-L-alanyl-D-gamma-glutamyl-meso-2,6-diaminopimelate | cytosol | - | - | -
GlcNAc-anhMurNAc tetrapeptide transport in via proton symport (periplasm) | N-Acetyl-D-glucosamine(anhydrous)N-Acetylmuramyl-tetrapeptide [periplasm] + H+ [periplasm] -> N-Acetyl-D-glucosamine(anhydrous)N-Acetylmuramyl-tetrapeptide [cytosol] + H+ [cytosol] | several | - | - | -
N-Acetyl-D-glucosamine(anhydrous)N-Acetylmuramyl-tetrapeptide beta -1,4-N-acetylglucosaminidase | N-Acetyl-D-glucosamine(anhydrous)N-Acetylmuramyl-tetrapeptide + H2O -> N-Acetyl-D-glucosamine + 1,6-anhydrous-N-Acetylmuramyl-tetrapeptide | cytosol | - | k141_53_5 | -
Anhydrous-N-Acetylmuramyl-tetrapeptide amidase | 1,6-anhydrous-N-Acetylmuramyl-tetrapeptide + H2O -> L-alanine-D-glutamate-meso-2,6-diaminoheptanedioate-D-alanine + 1,6-anhydrous-N-Acetylmuramate | cytosol | - | - | -
Murein L,D-endopeptidase (murein5px3p) (periplasm) | H2O + Two disacharide linked murein units, pentapeptide corsslinked tripeptide (A2pm->A2pm) (middle of chain) -> Two linked disacharide pentapeptide and tripeptide murein units (uncrosslinked, middle of chain) | periplasm | - | - | -

Genes: k141_57_15, k141_102_55, k141_102_56, k141_102_59, k141_91_5, k141_57_55, k141_57_53, k141_53_5, k141_98_71, k141_1_7

Subsystem: Murein Recycling